Isoquinoline alkaloid biosynthesis in Chlamydia trachomatis serovar A (strain HAR-13 / ATCC VR-571B)
Subsystem of Path2Models BMID000000141061, a genome-scale metabolic model of Chlamydia trachomatis serovar A (strain HAR-13 / ATCC VR-571B). It holds 2 reactions and 1 gene.
The model assigns no subsystems; reactions are grouped by the KEGG pathway of their KEGG reaction, so a group may be only a fragment of its pathway. Arrows are two-way because the pipeline did not curate directions.

1. L-tyrosine:2-oxoglutarate aminotransferase, EC 2.6.1.1, 2.6.1.5, 2.6.1.57, 2.6.1.9
   2-oxoglutarate + L-tyrosine zwitterion ⇌ 3-(4-hydroxyphenyl)pyruvate + L-glutamate  (intracellular)
   Genes: CTA_0692

2. L-Tyrosine:oxygen oxidoreductase (deaminating), EC 1.4.3.2
   H(+) + H2O + dioxygen + L-tyrosine zwitterion ⇌ H(+) + NH4(+) + 3-(4-hydroxyphenyl)pyruvate + hydrogen peroxide  (intracellular)
   Genes: CTA_0692